One subsystem of AGORA2 Klebsiella pneumoniae VAKPC254, a genome-scale metabolic model of Klebsiella pneumoniae VAKPC254, version 2.01: 28 reactions and 63 genes.
Reactions are grouped by the subsystem they have in other AGORA2 strains.

reaction | equation | compartment | EC | gene rule | PMID
ATP:D-allose 6-phosphotransferase | D-Allose + ATP ⇌ ADP + D-Allose 6-phosphate + H+ | cytoplasm | - | WP_004150816.1 | -
alpha-D-mannosyl-3-phosphoglycerate phosphohydrolase | 2-(alpha-D-Mannosyl)-3-phosphoglycerate + H2O ⇌ H+ + 2(alpha-D-Mannosyl)-D-glycerate + phosphate | cytoplasm | - | WP_002895164.1 | -
D-Fructose 2-phosphate phosphatase | beta-D-Fructose 2-phosphate + H2O ⇌ D-Fructose + H+ + phosphate | cytoplasm | - | WP_002911505.1 | -
Hexokinase (D-Fructose:ATP) | ATP + D-Fructose → ADP + D-Fructose 6-phosphate + H+ | cytoplasm | 2.7.1.1, 2.7.1.4 | - | -
ADP:D-fructose-6-phosphate 1-phosphotransferase | ADP + D-Fructose 6-phosphate ⇌ AMP + D-Fructose 1,6-bisphosphate + H+ | cytoplasm | - | WP_002882537.1 or HK37_RS04140 or WP_002886941.1 or WP_004153884.1 or HK37_RS05900 or HK37_RS25750 or HK37_RS02670 | -
mannitol-1-phosphate 5-dehydrogenase | D-Mannitol 1-phosphate + NAD+ ⇌ D-Fructose 6-phosphate + H+ + NADH | cytoplasm | 1.1.1.17 | HK37_RS09595 or WP_004152045.1 or HK37_RS09595 or WP_004152045.1 | -
Mannose-6-Phosphate Isomerase | D-Mannose 6-phosphate ⇌ D-Fructose 6-phosphate | cytoplasm | 5.3.1.8 | HK37_RS04920 or WP_002903312.1 or HK37_RS05530 | -
sorbitol-6-phosphate dehydrogenase | NAD+ + D-Sorbitol 6-phosphate ⇌ D-Fructose 6-phosphate + H+ + NADH | cytoplasm | 1.1.1.140 | HK37_RS14930 or HK37_RS13515 or WP_002884614.1 or HK37_RS14930 or HK37_RS13515 or WP_002884614.1 | -
Ketohexokinase | ATP + D-Fructose → ADP + D-Fructose 1-phosphate + H+ | cytoplasm | 2.7.1.3 | HK37_RS24015 | -
D-Fructose 1-Phosphate D-Glyceraldehyde-3-Phosphate-Lyase | D-Fructose 1-phosphate ⇌ Dihydroxyacetone phosphate + D-Glyceraldehyde | cytoplasm | 4.1.2.13 | HK37_RS07030 or HK37_RS02665 | -
L-fuculose 1-phosphate aldolase | L-Fuculose 1-phosphate ⇌ Dihydroxyacetone phosphate + (S)-lactaldehyde | cytoplasm | 4.1.2.17 | HK37_RS07990 or HK37_RS15765 | -
Rhamnulose-1-phosphate aldolase | L-Rhamnulose 1-phosphate ⇌ Dihydroxyacetone phosphate + (S)-lactaldehyde | cytoplasm | 4.1.2.19 | HK37_RS24575 or WP_002882882.1 | -
Triokinase | ATP + D-Glyceraldehyde → ADP + Glyceraldehyde 3-phosphate + H+ | cytoplasm | 2.7.1.28 | HK37_RS05710 or HK37_RS08115 or WP_002915222.1 or WP_002904836.1 | -
D-mannitol dehydrogenase | D-Mannitol + NAD+ ⇌ D-Fructose + H+ + NADH | cytoplasm | 1.1.1.67, 1.1.1.11 | HK37_RS17015 or WP_002912678.1 | -
xylose isomerase | D-glucose ⇌ D-Fructose | cytoplasm | 5.3.1.5 | HK37_RS26605 or HK37_RS09670 or WP_002891476.1 or WP_002914200.1 or WP_002922139.1 or WP_002923185.1 or WP_002884631.1 or HK37_RS13485 | -
ATP:erythritol 4-phosphotransferase | ATP + Erythritol ⇌ ADP + D-Erythritol 4-phosphate | cytoplasm | - | WP_002922944.1 or HK37_RS10655 | -
Fructose-2, 6-Bisphosphate 2-Phosphatase | beta-D-fructofuranose 2,6-bisphosphate(4-) + H2O → D-Fructose 6-phosphate + phosphate | cytoplasm | 3.1.3.46 | HK37_RS03255 or HK37_RS24690 | -
L-fucose isomerase | L-fucose ⇌ L-fuculose | cytoplasm | 5.3.1.25 | HK37_RS07975 or WP_002915510.1 | -
L-fuculokinase | ATP + L-fuculose → ADP + L-Fuculose 1-phosphate + H+ | cytoplasm | 2.7.1.51 | HK37_RS07970 or WP_004151082.1 | -
Fucokinase | ATP + L-fucose → ADP + L-Fucose 1-phosphate + H+ | cytoplasm | 2.7.1.52 | WP_002917970.1 or WP_002912941.1 or HK37_RS17295 | -
Hexokinase (D-Mannose:ATP) | ATP + D-Mannose → ADP + H+ + D-Mannose 6-phosphate | cytoplasm | 2.7.1.1, 2.7.1.7 | - | -
Alpha-galactosidase (EC 3.2.1.22) | H2O + mannotriose (beta-1,4) ⇌ D-Galactose + Melibiose | cytoplasm | 3.2.1.22 | WP_004151861.1 or HK37_RS00055 or HK37_RS24535 | -
L-rhamnose isomerase | L-Rhamnose ⇌ L-Rhamnulose | cytoplasm | 5.3.1.14 | HK37_RS24580 or WP_004150375.1 or WP_004150375.1 or HK37_RS24580 | -
rhamnulokinase | ATP + L-Rhamnulose → ADP + H+ + L-Rhamnulose 1-phosphate | cytoplasm | 2.7.1.5 | HK37_RS24585 or WP_002882885.1 | -
D-Sorbitol Dehydrogenase (D-Fructose Producing) | NAD+ + D-glucitol → D-Fructose + H+ + NADH | cytoplasm | 1.1.1.14, 1.1.1.15 | - | -
D-Sorbitol oxidoreductase | NADP+ + D-glucitol ⇌ H+ + NADPH + L-Sorbose | cytoplasm | - | - | -
salicylaldehyde:NAD+ oxidoreductase | H2O + NAD+ + Salicylaldehyde ⇌ 2 H+ + NADH + Salicylic acid, o-Hydroxybenzoic acid | cytoplasm | - | HK37_RS24260 or HK37_RS22235 or WP_002920570.1 or WP_002913227.1 or WP_002905425.1 | -
L-sorbose 1-phosphate reductase | NADPH + L-Sorbose 1-phosphate ⇌ NADP+ + D-Sorbitol 6-phosphate | cytoplasm | 1.1.1.- | HK37_RS13540 | -

Subsystem: Fructose and mannose metabolism